Reactions with no subsystem in Saccharomyces cerevisiae S288C (part 20 of 120)
Subsystem of modelSCE_galactosidase (edkerk/pcSecYeastSpecies), a genome-scale metabolic model of Saccharomyces cerevisiae S288C. It holds 21264 reactions and 874 genes.

reaction | equation | compartment | EC | gene rule | PMID
lysoPA phosphatase (16:1), Golgi membrane | H2O + 1-acyl-sn-glycerol 3-phosphate (16:1) → phosphate + 1-monoglyceride (16:1) | Golgi membrane | - | LPP1 | -
lysoPA phosphatase (18:0), Golgi membrane | H2O + 1-acyl-sn-glycerol 3-phosphate (18:0) → phosphate + 1-monoglyceride (18:0) | Golgi membrane | - | LPP1 | -
lysoPA phosphatase (18:1), Golgi membrane | H2O + 1-acyl-sn-glycerol 3-phosphate (18:1) → phosphate + 1-monoglyceride (18:1) | Golgi membrane | - | LPP1 | -
ergosteryl ester hydrolase (16:1), lipid particle | ergosteryl palmitoleate + H2O → ergosterol + H+ + palmitoleate | lipid particle | - | TGL1 | -
fatty-acid--CoA ligase (hexadecenoate), lipid particle | coenzyme A + ATP + palmitoleate → diphosphate + AMP + palmitoleoyl-CoA(4-) | lipid particle | - | FAA4 | -
fatty-acid--CoA ligase (hexadecenoate), lipid particle | diphosphate + AMP + palmitoleoyl-CoA(4-) → coenzyme A + ATP + palmitoleate | lipid particle | - | FAA4 | -
fatty-acid--CoA ligase (hexadecenoate), lipid particle | coenzyme A + ATP + palmitoleate → diphosphate + AMP + palmitoleoyl-CoA(4-) | lipid particle | - | FAA1 | -
fatty-acid--CoA ligase (hexadecenoate), lipid particle | diphosphate + AMP + palmitoleoyl-CoA(4-) → coenzyme A + ATP + palmitoleate | lipid particle | - | FAA1 | -
glycerol-3-phosphate acyltransferase (16:1), lipid particle | palmitoleoyl-CoA(4-) + glycerol 3-phosphate → coenzyme A + 1-acyl-sn-glycerol 3-phosphate (16:1) | lipid particle | - | GPT2 | -
1-acyl-sn-glycerol-3-phosphate acyltransferase (1-16:1, 2-18:1), lipid particle | oleoyl-CoA + 1-acyl-sn-glycerol 3-phosphate (16:1) → coenzyme A + phosphatidate (1-16:1, 2-18:1) | lipid particle | - | SLC1 | -
1-acyl-sn-glycerol-3-phosphate acyltransferase (1-16:1, 2-18:1), lipid particle | oleoyl-CoA + 1-acyl-sn-glycerol 3-phosphate (16:1) → coenzyme A + phosphatidate (1-16:1, 2-18:1) | lipid particle | - | TGL4 | -
1-acyl-sn-glycerol-3-phosphate acyltransferase (1-16:1, 2-18:1), lipid particle | oleoyl-CoA + 1-acyl-sn-glycerol 3-phosphate (16:1) → coenzyme A + phosphatidate (1-16:1, 2-18:1) | lipid particle | - | TGL5 | -
dihydroxyacetone phosphate acyltransferase (16:1), lipid particle | palmitoleoyl-CoA(4-) + dihydroxyacetone phosphate → coenzyme A + acylglycerone phosphate (16:1) | lipid particle | - | GPT2 | -
acyl dhap reductase (16:1), lipid particle | H+ + acylglycerone phosphate (16:1) + NADPH → 1-acyl-sn-glycerol 3-phosphate (16:1) + NADP(+) | lipid particle | - | AYR1 | -
diacylglycerol acyltransferase (1-16:0, 2-16:1, 3-16:1), lipid particle | palmitoleoyl-CoA(4-) + diglyceride (1-16:0, 2-16:1) → coenzyme A + triglyceride (1-16:0, 2-16:1, 3-16:1) | lipid particle | - | DGA1 | -
TAG lipase (1-16:0, 2-16:1, 3-16:1), lipid particle | triglyceride (1-16:0, 2-16:1, 3-16:1) + H2O → H+ + palmitoleate + diglyceride (1-16:0, 2-16:1) | lipid particle | - | LDH1 | -
diacylglycerol acyltransferase (1-16:0, 2-16:1, 3-16:0), lipid particle | palmitoyl-CoA + diglyceride (1-16:0, 2-16:1) → coenzyme A + triglyceride (1-16:0, 2-16:1, 3-16:0) | lipid particle | - | DGA1 | -
TAG lipase (1-16:0, 2-16:1, 3-16:0), lipid particle | triglyceride (1-16:0, 2-16:1, 3-16:0) + H2O → H+ + palmitate + diglyceride (1-16:0, 2-16:1) | lipid particle | - | LDH1 | -
fatty-acid--CoA ligase (hexadecanoate), lipid particle | coenzyme A + ATP + palmitate → diphosphate + AMP + palmitoyl-CoA | lipid particle | - | FAA4 | -
fatty-acid--CoA ligase (hexadecanoate), lipid particle | diphosphate + AMP + palmitoyl-CoA → coenzyme A + ATP + palmitate | lipid particle | - | FAA4 | -
fatty-acid--CoA ligase (hexadecanoate), lipid particle | coenzyme A + ATP + palmitate → diphosphate + AMP + palmitoyl-CoA | lipid particle | - | FAA1 | -
fatty-acid--CoA ligase (hexadecanoate), lipid particle | diphosphate + AMP + palmitoyl-CoA → coenzyme A + ATP + palmitate | lipid particle | - | FAA1 | -
glycerol-3-phosphate acyltransferase (16:0), lipid particle | palmitoyl-CoA + glycerol 3-phosphate → coenzyme A + 1-acyl-sn-glycerol 3-phosphate (16:0) | lipid particle | - | GPT2 | -
1-acyl-sn-glycerol-3-phosphate acyltransferase (1-16:0, 2-18:1), lipid particle | oleoyl-CoA + 1-acyl-sn-glycerol 3-phosphate (16:0) → coenzyme A + phosphatidate (1-16:0, 2-18:1) | lipid particle | - | SLC1 | -
1-acyl-sn-glycerol-3-phosphate acyltransferase (1-16:0, 2-18:1), lipid particle | oleoyl-CoA + 1-acyl-sn-glycerol 3-phosphate (16:0) → coenzyme A + phosphatidate (1-16:0, 2-18:1) | lipid particle | - | TGL4 | -
1-acyl-sn-glycerol-3-phosphate acyltransferase (1-16:0, 2-18:1), lipid particle | oleoyl-CoA + 1-acyl-sn-glycerol 3-phosphate (16:0) → coenzyme A + phosphatidate (1-16:0, 2-18:1) | lipid particle | - | TGL5 | -
dihydroxyacetone phosphate acyltransferase (16:0), lipid particle | palmitoyl-CoA + dihydroxyacetone phosphate → coenzyme A + acylglycerone phosphate (16:0) | lipid particle | - | GPT2 | -
acyl dhap reductase (16:0), lipid particle | H+ + acylglycerone phosphate (16:0) + NADPH → 1-acyl-sn-glycerol 3-phosphate (16:0) + NADP(+) | lipid particle | - | AYR1 | -
diacylglycerol acyltransferase (1-16:0, 2-18:1, 3-16:0), lipid particle | palmitoyl-CoA + diglyceride (1-16:0, 2-18:1) → coenzyme A + triglyceride (1-16:0, 2-18:1, 3-16:0) | lipid particle | - | DGA1 | -
TAG lipase (1-16:0, 2-18:1, 3-16:0), lipid particle | triglyceride (1-16:0, 2-18:1, 3-16:0) + H2O → H+ + palmitate + diglyceride (1-16:0, 2-18:1) | lipid particle | - | LDH1 | -
diacylglycerol acyltransferase (1-16:0, 2-18:1, 3-16:1), lipid particle | palmitoleoyl-CoA(4-) + diglyceride (1-16:0, 2-18:1) → coenzyme A + triglyceride (1-16:0, 2-18:1, 3-16:1) | lipid particle | - | DGA1 | -
TAG lipase (1-16:0, 2-18:1, 3-16:1), lipid particle | triglyceride (1-16:0, 2-18:1, 3-16:1) + H2O → H+ + palmitoleate + diglyceride (1-16:0, 2-18:1) | lipid particle | - | LDH1 | -
diacylglycerol acyltransferase (1-16:0, 2-18:1, 3-18:0), lipid particle | stearoyl-CoA + diglyceride (1-16:0, 2-18:1) → coenzyme A + triglyceride (1-16:0, 2-18:1, 3-18:0) | lipid particle | - | DGA1 | -
TAG lipase (1-16:0, 2-18:1, 3-18:0), lipid particle | triglyceride (1-16:0, 2-18:1, 3-18:0) + H2O → H+ + stearate + diglyceride (1-16:0, 2-18:1) | lipid particle | - | LDH1 | -
fatty-acid--CoA ligase (octadecanoate), lipid particle | coenzyme A + ATP + stearate → diphosphate + AMP + stearoyl-CoA | lipid particle | - | FAA4 | -
fatty-acid--CoA ligase (octadecanoate), lipid particle | diphosphate + AMP + stearoyl-CoA → coenzyme A + ATP + stearate | lipid particle | - | FAA4 | -
fatty-acid--CoA ligase (octadecanoate), lipid particle | coenzyme A + ATP + stearate → diphosphate + AMP + stearoyl-CoA | lipid particle | - | FAA1 | -
fatty-acid--CoA ligase (octadecanoate), lipid particle | diphosphate + AMP + stearoyl-CoA → coenzyme A + ATP + stearate | lipid particle | - | FAA1 | -
glycerol-3-phosphate acyltransferase (18:0), lipid particle | stearoyl-CoA + glycerol 3-phosphate → coenzyme A + 1-acyl-sn-glycerol 3-phosphate (18:0) | lipid particle | - | GPT2 | -
1-acyl-sn-glycerol-3-phosphate acyltransferase (1-18:0, 2-18:1), lipid particle | oleoyl-CoA + 1-acyl-sn-glycerol 3-phosphate (18:0) → coenzyme A + phosphatidate (1-18:0, 2-18:1) | lipid particle | - | SLC1 | -
1-acyl-sn-glycerol-3-phosphate acyltransferase (1-18:0, 2-18:1), lipid particle | oleoyl-CoA + 1-acyl-sn-glycerol 3-phosphate (18:0) → coenzyme A + phosphatidate (1-18:0, 2-18:1) | lipid particle | - | TGL4 | -
1-acyl-sn-glycerol-3-phosphate acyltransferase (1-18:0, 2-18:1), lipid particle | oleoyl-CoA + 1-acyl-sn-glycerol 3-phosphate (18:0) → coenzyme A + phosphatidate (1-18:0, 2-18:1) | lipid particle | - | TGL5 | -
dihydroxyacetone phosphate acyltransferase (18:0), lipid particle | stearoyl-CoA + dihydroxyacetone phosphate → coenzyme A + acylglycerone phosphate (18:0) | lipid particle | - | GPT2 | -
acyl dhap reductase (18:0), lipid particle | H+ + acylglycerone phosphate (18:0) + NADPH → 1-acyl-sn-glycerol 3-phosphate (18:0) + NADP(+) | lipid particle | - | AYR1 | -
diacylglycerol acyltransferase (1-16:0, 2-16:1, 3-18:0), lipid particle | stearoyl-CoA + diglyceride (1-16:0, 2-16:1) → coenzyme A + triglyceride (1-16:0, 2-16:1, 3-18:0) | lipid particle | - | DGA1 | -
TAG lipase (1-16:0, 2-16:1, 3-18:0), lipid particle | triglyceride (1-16:0, 2-16:1, 3-18:0) + H2O → H+ + stearate + diglyceride (1-16:0, 2-16:1) | lipid particle | - | LDH1 | -
diacylglycerol acyltransferase (1-16:0, 2-16:1, 3-18:1), lipid particle | oleoyl-CoA + diglyceride (1-16:0, 2-16:1) → coenzyme A + triglyceride (1-16:0, 2-16:1, 3-18:1) | lipid particle | - | DGA1 | -
TAG lipase (1-16:0, 2-16:1, 3-18:1), lipid particle | triglyceride (1-16:0, 2-16:1, 3-18:1) + H2O → H+ + oleate + diglyceride (1-16:0, 2-16:1) | lipid particle | - | LDH1 | -
fatty-acid--CoA ligase (octadecenoate), lipid particle | coenzyme A + ATP + oleate → diphosphate + AMP + oleoyl-CoA | lipid particle | - | FAA4 | -
fatty-acid--CoA ligase (octadecenoate), lipid particle | diphosphate + AMP + oleoyl-CoA → coenzyme A + ATP + oleate | lipid particle | - | FAA4 | -
fatty-acid--CoA ligase (octadecenoate), lipid particle | coenzyme A + ATP + oleate → diphosphate + AMP + oleoyl-CoA | lipid particle | - | FAA1 | -
fatty-acid--CoA ligase (octadecenoate), lipid particle | diphosphate + AMP + oleoyl-CoA → coenzyme A + ATP + oleate | lipid particle | - | FAA1 | -
glycerol-3-phosphate acyltransferase (18:1), lipid particle | oleoyl-CoA + glycerol 3-phosphate → coenzyme A + 1-acyl-sn-glycerol 3-phosphate (18:1) | lipid particle | - | GPT2 | -
1-acyl-sn-glycerol-3-phosphate acyltransferase (1-18:1, 2-18:1), lipid particle | oleoyl-CoA + 1-acyl-sn-glycerol 3-phosphate (18:1) → coenzyme A + phosphatidate (1-18:1, 2-18:1) | lipid particle | - | SLC1 | -
1-acyl-sn-glycerol-3-phosphate acyltransferase (1-18:1, 2-18:1), lipid particle | oleoyl-CoA + 1-acyl-sn-glycerol 3-phosphate (18:1) → coenzyme A + phosphatidate (1-18:1, 2-18:1) | lipid particle | - | TGL4 | -
1-acyl-sn-glycerol-3-phosphate acyltransferase (1-18:1, 2-18:1), lipid particle | oleoyl-CoA + 1-acyl-sn-glycerol 3-phosphate (18:1) → coenzyme A + phosphatidate (1-18:1, 2-18:1) | lipid particle | - | TGL5 | -
dihydroxyacetone phosphate acyltransferase (18:1), lipid particle | oleoyl-CoA + dihydroxyacetone phosphate → coenzyme A + acylglycerone phosphate (18:1) | lipid particle | - | GPT2 | -
acyl dhap reductase (18:1), lipid particle | H+ + acylglycerone phosphate (18:1) + NADPH → 1-acyl-sn-glycerol 3-phosphate (18:1) + NADP(+) | lipid particle | - | AYR1 | -
diacylglycerol acyltransferase (1-16:0, 2-18:1, 3-18:1), lipid particle | oleoyl-CoA + diglyceride (1-16:0, 2-18:1) → coenzyme A + triglyceride (1-16:0, 2-18:1, 3-18:1) | lipid particle | - | DGA1 | -
TAG lipase (1-16:0, 2-18:1, 3-18:1), lipid particle | triglyceride (1-16:0, 2-18:1, 3-18:1) + H2O → H+ + oleate + diglyceride (1-16:0, 2-18:1) | lipid particle | - | LDH1 | -
DAG lipase (1-16:0, 2-18:1), lipid particle | diglyceride (1-16:0, 2-18:1) + H2O → H+ + oleate + 1-monoglyceride (16:0) | lipid particle | - | TGL3 | -
MAG lipase (1-16:0), lipid particle | H2O + 1-monoglyceride (16:0) → H+ + palmitate + glycerol | lipid particle | - | YJU3 | -
TAG lipase (1-16:0, 2-18:1, 3-18:1), lipid particle | triglyceride (1-16:0, 2-18:1, 3-18:1) + H2O → H+ + oleate + diglyceride (1-16:0, 2-18:1) | lipid particle | - | TGL4 | -
TAG lipase (1-16:0, 2-18:1, 3-18:1), lipid particle | triglyceride (1-16:0, 2-18:1, 3-18:1) + H2O → H+ + oleate + diglyceride (1-16:0, 2-18:1) | lipid particle | - | TGL3 | -
TAG lipase (1-16:0, 2-18:1, 3-18:1), lipid particle | triglyceride (1-16:0, 2-18:1, 3-18:1) + H2O → H+ + oleate + diglyceride (1-16:0, 2-18:1) | lipid particle | - | TGL5 | -
diacylglycerol acyltransferase (1-16:1, 2-16:1, 3-18:1), lipid particle | oleoyl-CoA + diglyceride (1-16:1, 2-16:1) → coenzyme A + triglyceride (1-16:1, 2-16:1, 3-18:1) | lipid particle | - | DGA1 | -
TAG lipase (1-16:1, 2-16:1, 3-18:1), lipid particle | triglyceride (1-16:1, 2-16:1, 3-18:1) + H2O → H+ + oleate + diglyceride (1-16:1, 2-16:1) | lipid particle | - | LDH1 | -
diacylglycerol acyltransferase (1-16:1, 2-16:1, 3-16:0), lipid particle | palmitoyl-CoA + diglyceride (1-16:1, 2-16:1) → coenzyme A + triglyceride (1-16:1, 2-16:1, 3-16:0) | lipid particle | - | DGA1 | -
TAG lipase (1-16:1, 2-16:1, 3-16:0), lipid particle | triglyceride (1-16:1, 2-16:1, 3-16:0) + H2O → H+ + palmitate + diglyceride (1-16:1, 2-16:1) | lipid particle | - | LDH1 | -
diacylglycerol acyltransferase (1-16:1, 2-16:1, 3-16:1), lipid particle | palmitoleoyl-CoA(4-) + diglyceride (1-16:1, 2-16:1) → coenzyme A + triglyceride (1-16:1, 2-16:1, 3-16:1) | lipid particle | - | DGA1 | -
TAG lipase (1-16:1, 2-16:1, 3-16:1), lipid particle | triglyceride (1-16:1, 2-16:1, 3-16:1) + H2O → H+ + palmitoleate + diglyceride (1-16:1, 2-16:1) | lipid particle | - | LDH1 | -
diacylglycerol acyltransferase (1-16:1, 2-16:1, 3-18:0), lipid particle | stearoyl-CoA + diglyceride (1-16:1, 2-16:1) → coenzyme A + triglyceride (1-16:1, 2-16:1, 3-18:0) | lipid particle | - | DGA1 | -
TAG lipase (1-16:1, 2-16:1, 3-18:0), lipid particle | triglyceride (1-16:1, 2-16:1, 3-18:0) + H2O → H+ + stearate + diglyceride (1-16:1, 2-16:1) | lipid particle | - | LDH1 | -
DAG lipase (1-16:1, 2-16:1), lipid particle | diglyceride (1-16:1, 2-16:1) + H2O → H+ + palmitoleate + 1-monoglyceride (16:1) | lipid particle | - | ATG15 | -
MAG lipase (1-16:1), lipid particle | H2O + 1-monoglyceride (16:1) → H+ + palmitoleate + glycerol | lipid particle | - | YJU3 | -
DAG lipase (1-16:1, 2-16:1), lipid particle | diglyceride (1-16:1, 2-16:1) + H2O → H+ + palmitoleate + 1-monoglyceride (16:1) | lipid particle | - | TGL3 | -
TAG lipase (1-16:1, 2-16:1, 3-18:0), lipid particle | triglyceride (1-16:1, 2-16:1, 3-18:0) + H2O → H+ + stearate + diglyceride (1-16:1, 2-16:1) | lipid particle | - | TGL4 | -
TAG lipase (1-16:1, 2-16:1, 3-18:0), lipid particle | triglyceride (1-16:1, 2-16:1, 3-18:0) + H2O → H+ + stearate + diglyceride (1-16:1, 2-16:1) | lipid particle | - | TGL3 | -
TAG lipase (1-16:1, 2-16:1, 3-18:0), lipid particle | triglyceride (1-16:1, 2-16:1, 3-18:0) + H2O → H+ + stearate + diglyceride (1-16:1, 2-16:1) | lipid particle | - | TGL5 | -
TAG lipase (1-16:1, 2-16:1, 3-16:1), lipid particle | triglyceride (1-16:1, 2-16:1, 3-16:1) + H2O → H+ + palmitoleate + diglyceride (1-16:1, 2-16:1) | lipid particle | - | TGL4 | -
TAG lipase (1-16:1, 2-16:1, 3-16:1), lipid particle | triglyceride (1-16:1, 2-16:1, 3-16:1) + H2O → H+ + palmitoleate + diglyceride (1-16:1, 2-16:1) | lipid particle | - | TGL3 | -
TAG lipase (1-16:1, 2-16:1, 3-16:1), lipid particle | triglyceride (1-16:1, 2-16:1, 3-16:1) + H2O → H+ + palmitoleate + diglyceride (1-16:1, 2-16:1) | lipid particle | - | TGL5 | -
TAG lipase (1-16:1, 2-16:1, 3-16:0), lipid particle | triglyceride (1-16:1, 2-16:1, 3-16:0) + H2O → H+ + palmitate + diglyceride (1-16:1, 2-16:1) | lipid particle | - | TGL4 | -
TAG lipase (1-16:1, 2-16:1, 3-16:0), lipid particle | triglyceride (1-16:1, 2-16:1, 3-16:0) + H2O → H+ + palmitate + diglyceride (1-16:1, 2-16:1) | lipid particle | - | TGL3 | -
TAG lipase (1-16:1, 2-16:1, 3-16:0), lipid particle | triglyceride (1-16:1, 2-16:1, 3-16:0) + H2O → H+ + palmitate + diglyceride (1-16:1, 2-16:1) | lipid particle | - | TGL5 | -
TAG lipase (1-16:1, 2-16:1, 3-18:1), lipid particle | triglyceride (1-16:1, 2-16:1, 3-18:1) + H2O → H+ + oleate + diglyceride (1-16:1, 2-16:1) | lipid particle | - | TGL4 | -
TAG lipase (1-16:1, 2-16:1, 3-18:1), lipid particle | triglyceride (1-16:1, 2-16:1, 3-18:1) + H2O → H+ + oleate + diglyceride (1-16:1, 2-16:1) | lipid particle | - | TGL3 | -
TAG lipase (1-16:1, 2-16:1, 3-18:1), lipid particle | triglyceride (1-16:1, 2-16:1, 3-18:1) + H2O → H+ + oleate + diglyceride (1-16:1, 2-16:1) | lipid particle | - | TGL5 | -
diacylglycerol acyltransferase (1-16:1, 2-18:1, 3-18:1), lipid particle | oleoyl-CoA + diglyceride (1-16:1, 2-18:1) → coenzyme A + triglyceride (1-16:1, 2-18:1, 3-18:1) | lipid particle | - | DGA1 | -
TAG lipase (1-16:1, 2-18:1, 3-18:1), lipid particle | triglyceride (1-16:1, 2-18:1, 3-18:1) + H2O → H+ + oleate + diglyceride (1-16:1, 2-18:1) | lipid particle | - | LDH1 | -
diacylglycerol acyltransferase (1-16:1, 2-18:1, 3-16:0), lipid particle | palmitoyl-CoA + diglyceride (1-16:1, 2-18:1) → coenzyme A + triglyceride (1-16:1, 2-18:1, 3-16:0) | lipid particle | - | DGA1 | -
TAG lipase (1-16:1, 2-18:1, 3-16:0), lipid particle | triglyceride (1-16:1, 2-18:1, 3-16:0) + H2O → H+ + palmitate + diglyceride (1-16:1, 2-18:1) | lipid particle | - | LDH1 | -
diacylglycerol acyltransferase (1-16:1, 2-18:1, 3-16:1), lipid particle | palmitoleoyl-CoA(4-) + diglyceride (1-16:1, 2-18:1) → coenzyme A + triglyceride (1-16:1, 2-18:1, 3-16:1) | lipid particle | - | DGA1 | -
TAG lipase (1-16:1, 2-18:1, 3-16:1), lipid particle | triglyceride (1-16:1, 2-18:1, 3-16:1) + H2O → H+ + palmitoleate + diglyceride (1-16:1, 2-18:1) | lipid particle | - | LDH1 | -
diacylglycerol acyltransferase (1-16:1, 2-18:1, 3-18:0), lipid particle | stearoyl-CoA + diglyceride (1-16:1, 2-18:1) → coenzyme A + triglyceride (1-16:1, 2-18:1, 3-18:0) | lipid particle | - | DGA1 | -
TAG lipase (1-16:1, 2-18:1, 3-18:0), lipid particle | triglyceride (1-16:1, 2-18:1, 3-18:0) + H2O → H+ + stearate + diglyceride (1-16:1, 2-18:1) | lipid particle | - | LDH1 | -
DAG lipase (1-16:1, 2-18:1), lipid particle | diglyceride (1-16:1, 2-18:1) + H2O → H+ + oleate + 1-monoglyceride (16:1) | lipid particle | - | TGL3 | -
TAG lipase (1-16:1, 2-18:1, 3-18:0), lipid particle | triglyceride (1-16:1, 2-18:1, 3-18:0) + H2O → H+ + stearate + diglyceride (1-16:1, 2-18:1) | lipid particle | - | TGL4 | -
TAG lipase (1-16:1, 2-18:1, 3-18:0), lipid particle | triglyceride (1-16:1, 2-18:1, 3-18:0) + H2O → H+ + stearate + diglyceride (1-16:1, 2-18:1) | lipid particle | - | TGL3 | -
TAG lipase (1-16:1, 2-18:1, 3-18:0), lipid particle | triglyceride (1-16:1, 2-18:1, 3-18:0) + H2O → H+ + stearate + diglyceride (1-16:1, 2-18:1) | lipid particle | - | TGL5 | -
TAG lipase (1-16:1, 2-18:1, 3-16:1), lipid particle | triglyceride (1-16:1, 2-18:1, 3-16:1) + H2O → H+ + palmitoleate + diglyceride (1-16:1, 2-18:1) | lipid particle | - | TGL4 | -
TAG lipase (1-16:1, 2-18:1, 3-16:1), lipid particle | triglyceride (1-16:1, 2-18:1, 3-16:1) + H2O → H+ + palmitoleate + diglyceride (1-16:1, 2-18:1) | lipid particle | - | TGL3 | -
TAG lipase (1-16:1, 2-18:1, 3-16:1), lipid particle | triglyceride (1-16:1, 2-18:1, 3-16:1) + H2O → H+ + palmitoleate + diglyceride (1-16:1, 2-18:1) | lipid particle | - | TGL5 | -
TAG lipase (1-16:1, 2-18:1, 3-16:0), lipid particle | triglyceride (1-16:1, 2-18:1, 3-16:0) + H2O → H+ + palmitate + diglyceride (1-16:1, 2-18:1) | lipid particle | - | TGL4 | -
TAG lipase (1-16:1, 2-18:1, 3-16:0), lipid particle | triglyceride (1-16:1, 2-18:1, 3-16:0) + H2O → H+ + palmitate + diglyceride (1-16:1, 2-18:1) | lipid particle | - | TGL3 | -
TAG lipase (1-16:1, 2-18:1, 3-16:0), lipid particle | triglyceride (1-16:1, 2-18:1, 3-16:0) + H2O → H+ + palmitate + diglyceride (1-16:1, 2-18:1) | lipid particle | - | TGL5 | -
TAG lipase (1-16:1, 2-18:1, 3-18:1), lipid particle | triglyceride (1-16:1, 2-18:1, 3-18:1) + H2O → H+ + oleate + diglyceride (1-16:1, 2-18:1) | lipid particle | - | TGL4 | -
TAG lipase (1-16:1, 2-18:1, 3-18:1), lipid particle | triglyceride (1-16:1, 2-18:1, 3-18:1) + H2O → H+ + oleate + diglyceride (1-16:1, 2-18:1) | lipid particle | - | TGL3 | -
TAG lipase (1-16:1, 2-18:1, 3-18:1), lipid particle | triglyceride (1-16:1, 2-18:1, 3-18:1) + H2O → H+ + oleate + diglyceride (1-16:1, 2-18:1) | lipid particle | - | TGL5 | -
diacylglycerol acyltransferase (1-18:0, 2-16:1, 3-18:1), lipid particle | oleoyl-CoA + diglyceride (1-18:0, 2-16:1) → coenzyme A + triglyceride (1-18:0, 2-16:1, 3-18:1) | lipid particle | - | DGA1 | -
TAG lipase (1-18:0, 2-16:1, 3-18:1), lipid particle | triglyceride (1-18:0, 2-16:1, 3-18:1) + H2O → H+ + oleate + diglyceride (1-18:0, 2-16:1) | lipid particle | - | LDH1 | -
diacylglycerol acyltransferase (1-18:0, 2-16:1, 3-16:0), lipid particle | palmitoyl-CoA + diglyceride (1-18:0, 2-16:1) → coenzyme A + triglyceride (1-18:0, 2-16:1, 3-16:0) | lipid particle | - | DGA1 | -
TAG lipase (1-18:0, 2-16:1, 3-16:0), lipid particle | triglyceride (1-18:0, 2-16:1, 3-16:0) + H2O → H+ + palmitate + diglyceride (1-18:0, 2-16:1) | lipid particle | - | LDH1 | -
diacylglycerol acyltransferase (1-18:0, 2-16:1, 3-16:1), lipid particle | palmitoleoyl-CoA(4-) + diglyceride (1-18:0, 2-16:1) → coenzyme A + triglyceride (1-18:0, 2-16:1, 3-16:1) | lipid particle | - | DGA1 | -
TAG lipase (1-18:0, 2-16:1, 3-16:1), lipid particle | triglyceride (1-18:0, 2-16:1, 3-16:1) + H2O → H+ + palmitoleate + diglyceride (1-18:0, 2-16:1) | lipid particle | - | LDH1 | -
diacylglycerol acyltransferase (1-18:0, 2-16:1, 3-18:0), lipid particle | stearoyl-CoA + diglyceride (1-18:0, 2-16:1) → coenzyme A + triglyceride (1-18:0, 2-16:1, 3-18:0) | lipid particle | - | DGA1 | -
TAG lipase (1-18:0, 2-16:1, 3-18:0), lipid particle | triglyceride (1-18:0, 2-16:1, 3-18:0) + H2O → H+ + stearate + diglyceride (1-18:0, 2-16:1) | lipid particle | - | LDH1 | -
DAG lipase (1-18:0, 2-16:1), lipid particle | diglyceride (1-18:0, 2-16:1) + H2O → H+ + palmitoleate + 1-monoglyceride (18:0) | lipid particle | - | TGL3 | -
MAG lipase (1-18:0), lipid particle | H2O + 1-monoglyceride (18:0) → H+ + stearate + glycerol | lipid particle | - | YJU3 | -
TAG lipase (1-18:0, 2-16:1, 3-18:0), lipid particle | triglyceride (1-18:0, 2-16:1, 3-18:0) + H2O → H+ + stearate + diglyceride (1-18:0, 2-16:1) | lipid particle | - | TGL4 | -
TAG lipase (1-18:0, 2-16:1, 3-18:0), lipid particle | triglyceride (1-18:0, 2-16:1, 3-18:0) + H2O → H+ + stearate + diglyceride (1-18:0, 2-16:1) | lipid particle | - | TGL3 | -
TAG lipase (1-18:0, 2-16:1, 3-18:0), lipid particle | triglyceride (1-18:0, 2-16:1, 3-18:0) + H2O → H+ + stearate + diglyceride (1-18:0, 2-16:1) | lipid particle | - | TGL5 | -
TAG lipase (1-18:0, 2-16:1, 3-16:1), lipid particle | triglyceride (1-18:0, 2-16:1, 3-16:1) + H2O → H+ + palmitoleate + diglyceride (1-18:0, 2-16:1) | lipid particle | - | TGL4 | -
TAG lipase (1-18:0, 2-16:1, 3-16:1), lipid particle | triglyceride (1-18:0, 2-16:1, 3-16:1) + H2O → H+ + palmitoleate + diglyceride (1-18:0, 2-16:1) | lipid particle | - | TGL3 | -
TAG lipase (1-18:0, 2-16:1, 3-16:1), lipid particle | triglyceride (1-18:0, 2-16:1, 3-16:1) + H2O → H+ + palmitoleate + diglyceride (1-18:0, 2-16:1) | lipid particle | - | TGL5 | -
TAG lipase (1-18:0, 2-16:1, 3-16:0), lipid particle | triglyceride (1-18:0, 2-16:1, 3-16:0) + H2O → H+ + palmitate + diglyceride (1-18:0, 2-16:1) | lipid particle | - | TGL4 | -
TAG lipase (1-18:0, 2-16:1, 3-16:0), lipid particle | triglyceride (1-18:0, 2-16:1, 3-16:0) + H2O → H+ + palmitate + diglyceride (1-18:0, 2-16:1) | lipid particle | - | TGL3 | -
TAG lipase (1-18:0, 2-16:1, 3-16:0), lipid particle | triglyceride (1-18:0, 2-16:1, 3-16:0) + H2O → H+ + palmitate + diglyceride (1-18:0, 2-16:1) | lipid particle | - | TGL5 | -
TAG lipase (1-18:0, 2-16:1, 3-18:1), lipid particle | triglyceride (1-18:0, 2-16:1, 3-18:1) + H2O → H+ + oleate + diglyceride (1-18:0, 2-16:1) | lipid particle | - | TGL4 | -
TAG lipase (1-18:0, 2-16:1, 3-18:1), lipid particle | triglyceride (1-18:0, 2-16:1, 3-18:1) + H2O → H+ + oleate + diglyceride (1-18:0, 2-16:1) | lipid particle | - | TGL3 | -
TAG lipase (1-18:0, 2-16:1, 3-18:1), lipid particle | triglyceride (1-18:0, 2-16:1, 3-18:1) + H2O → H+ + oleate + diglyceride (1-18:0, 2-16:1) | lipid particle | - | TGL5 | -
diacylglycerol acyltransferase (1-18:0, 2-18:1, 3-18:1), lipid particle | oleoyl-CoA + diglyceride (1-18:0, 2-18:1) → coenzyme A + triglyceride (1-18:0, 2-18:1, 3-18:1) | lipid particle | - | DGA1 | -
TAG lipase (1-18:0, 2-18:1, 3-18:1), lipid particle | triglyceride (1-18:0, 2-18:1, 3-18:1) + H2O → H+ + oleate + diglyceride (1-18:0, 2-18:1) | lipid particle | - | LDH1 | -
diacylglycerol acyltransferase (1-18:0, 2-18:1, 3-16:0), lipid particle | palmitoyl-CoA + diglyceride (1-18:0, 2-18:1) → coenzyme A + triglyceride (1-18:0, 2-18:1, 3-16:0) | lipid particle | - | DGA1 | -
TAG lipase (1-18:0, 2-18:1, 3-16:0), lipid particle | triglyceride (1-18:0, 2-18:1, 3-16:0) + H2O → H+ + palmitate + diglyceride (1-18:0, 2-18:1) | lipid particle | - | LDH1 | -
diacylglycerol acyltransferase (1-18:0, 2-18:1, 3-16:1), lipid particle | palmitoleoyl-CoA(4-) + diglyceride (1-18:0, 2-18:1) → coenzyme A + triglyceride (1-18:0, 2-18:1, 3-16:1) | lipid particle | - | DGA1 | -
TAG lipase (1-18:0, 2-18:1, 3-16:1), lipid particle | triglyceride (1-18:0, 2-18:1, 3-16:1) + H2O → H+ + palmitoleate + diglyceride (1-18:0, 2-18:1) | lipid particle | - | LDH1 | -
diacylglycerol acyltransferase (1-18:0, 2-18:1, 3-18:0), lipid particle | stearoyl-CoA + diglyceride (1-18:0, 2-18:1) → coenzyme A + triglyceride (1-18:0, 2-18:1, 3-18:0) | lipid particle | - | DGA1 | -
TAG lipase (1-18:0, 2-18:1, 3-18:0), lipid particle | triglyceride (1-18:0, 2-18:1, 3-18:0) + H2O → H+ + stearate + diglyceride (1-18:0, 2-18:1) | lipid particle | - | LDH1 | -
DAG lipase (1-18:0, 2-18:1), lipid particle | diglyceride (1-18:0, 2-18:1) + H2O → H+ + oleate + 1-monoglyceride (18:0) | lipid particle | - | TGL3 | -
TAG lipase (1-18:0, 2-18:1, 3-18:0), lipid particle | triglyceride (1-18:0, 2-18:1, 3-18:0) + H2O → H+ + stearate + diglyceride (1-18:0, 2-18:1) | lipid particle | - | TGL4 | -
TAG lipase (1-18:0, 2-18:1, 3-18:0), lipid particle | triglyceride (1-18:0, 2-18:1, 3-18:0) + H2O → H+ + stearate + diglyceride (1-18:0, 2-18:1) | lipid particle | - | TGL3 | -
TAG lipase (1-18:0, 2-18:1, 3-18:0), lipid particle | triglyceride (1-18:0, 2-18:1, 3-18:0) + H2O → H+ + stearate + diglyceride (1-18:0, 2-18:1) | lipid particle | - | TGL5 | -
TAG lipase (1-18:0, 2-18:1, 3-16:1), lipid particle | triglyceride (1-18:0, 2-18:1, 3-16:1) + H2O → H+ + palmitoleate + diglyceride (1-18:0, 2-18:1) | lipid particle | - | TGL4 | -
TAG lipase (1-18:0, 2-18:1, 3-16:1), lipid particle | triglyceride (1-18:0, 2-18:1, 3-16:1) + H2O → H+ + palmitoleate + diglyceride (1-18:0, 2-18:1) | lipid particle | - | TGL3 | -
TAG lipase (1-18:0, 2-18:1, 3-16:1), lipid particle | triglyceride (1-18:0, 2-18:1, 3-16:1) + H2O → H+ + palmitoleate + diglyceride (1-18:0, 2-18:1) | lipid particle | - | TGL5 | -
TAG lipase (1-18:0, 2-18:1, 3-16:0), lipid particle | triglyceride (1-18:0, 2-18:1, 3-16:0) + H2O → H+ + palmitate + diglyceride (1-18:0, 2-18:1) | lipid particle | - | TGL4 | -
TAG lipase (1-18:0, 2-18:1, 3-16:0), lipid particle | triglyceride (1-18:0, 2-18:1, 3-16:0) + H2O → H+ + palmitate + diglyceride (1-18:0, 2-18:1) | lipid particle | - | TGL3 | -
TAG lipase (1-18:0, 2-18:1, 3-16:0), lipid particle | triglyceride (1-18:0, 2-18:1, 3-16:0) + H2O → H+ + palmitate + diglyceride (1-18:0, 2-18:1) | lipid particle | - | TGL5 | -
TAG lipase (1-18:0, 2-18:1, 3-18:1), lipid particle | triglyceride (1-18:0, 2-18:1, 3-18:1) + H2O → H+ + oleate + diglyceride (1-18:0, 2-18:1) | lipid particle | - | TGL4 | -
TAG lipase (1-18:0, 2-18:1, 3-18:1), lipid particle | triglyceride (1-18:0, 2-18:1, 3-18:1) + H2O → H+ + oleate + diglyceride (1-18:0, 2-18:1) | lipid particle | - | TGL3 | -
TAG lipase (1-18:0, 2-18:1, 3-18:1), lipid particle | triglyceride (1-18:0, 2-18:1, 3-18:1) + H2O → H+ + oleate + diglyceride (1-18:0, 2-18:1) | lipid particle | - | TGL5 | -
diacylglycerol acyltransferase (1-18:1, 2-16:1, 3-18:1), lipid particle | oleoyl-CoA + diglyceride (1-18:1, 2-16:1) → coenzyme A + triglyceride (1-18:1, 2-16:1, 3-18:1) | lipid particle | - | DGA1 | -
TAG lipase (1-18:1, 2-16:1, 3-18:1), lipid particle | triglyceride (1-18:1, 2-16:1, 3-18:1) + H2O → H+ + oleate + diglyceride (1-18:1, 2-16:1) | lipid particle | - | LDH1 | -
diacylglycerol acyltransferase (1-18:1, 2-16:1, 3-16:0), lipid particle | palmitoyl-CoA + diglyceride (1-18:1, 2-16:1) → coenzyme A + triglyceride (1-18:1, 2-16:1, 3-16:0) | lipid particle | - | DGA1 | -
TAG lipase (1-18:1, 2-16:1, 3-16:0), lipid particle | triglyceride (1-18:1, 2-16:1, 3-16:0) + H2O → H+ + palmitate + diglyceride (1-18:1, 2-16:1) | lipid particle | - | LDH1 | -
diacylglycerol acyltransferase (1-18:1, 2-16:1, 3-16:1), lipid particle | palmitoleoyl-CoA(4-) + diglyceride (1-18:1, 2-16:1) → coenzyme A + triglyceride (1-18:1, 2-16:1, 3-16:1) | lipid particle | - | DGA1 | -
TAG lipase (1-18:1, 2-16:1, 3-16:1), lipid particle | triglyceride (1-18:1, 2-16:1, 3-16:1) + H2O → H+ + palmitoleate + diglyceride (1-18:1, 2-16:1) | lipid particle | - | LDH1 | -
diacylglycerol acyltransferase (1-18:1, 2-16:1, 3-18:0), lipid particle | stearoyl-CoA + diglyceride (1-18:1, 2-16:1) → coenzyme A + triglyceride (1-18:1, 2-16:1, 3-18:0) | lipid particle | - | DGA1 | -
TAG lipase (1-18:1, 2-16:1, 3-18:0), lipid particle | triglyceride (1-18:1, 2-16:1, 3-18:0) + H2O → H+ + stearate + diglyceride (1-18:1, 2-16:1) | lipid particle | - | LDH1 | -
DAG lipase (1-18:1, 2-16:1), lipid particle | diglyceride (1-18:1, 2-16:1) + H2O → H+ + palmitoleate + 1-monoglyceride (18:1) | lipid particle | - | TGL3 | -
MAG lipase (1-18:1), lipid particle | H2O + 1-monoglyceride (18:1) → H+ + oleate + glycerol | lipid particle | - | YJU3 | -
TAG lipase (1-18:1, 2-16:1, 3-18:0), lipid particle | triglyceride (1-18:1, 2-16:1, 3-18:0) + H2O → H+ + stearate + diglyceride (1-18:1, 2-16:1) | lipid particle | - | TGL4 | -
TAG lipase (1-18:1, 2-16:1, 3-18:0), lipid particle | triglyceride (1-18:1, 2-16:1, 3-18:0) + H2O → H+ + stearate + diglyceride (1-18:1, 2-16:1) | lipid particle | - | TGL3 | -
TAG lipase (1-18:1, 2-16:1, 3-18:0), lipid particle | triglyceride (1-18:1, 2-16:1, 3-18:0) + H2O → H+ + stearate + diglyceride (1-18:1, 2-16:1) | lipid particle | - | TGL5 | -
TAG lipase (1-18:1, 2-16:1, 3-16:1), lipid particle | triglyceride (1-18:1, 2-16:1, 3-16:1) + H2O → H+ + palmitoleate + diglyceride (1-18:1, 2-16:1) | lipid particle | - | TGL4 | -
TAG lipase (1-18:1, 2-16:1, 3-16:1), lipid particle | triglyceride (1-18:1, 2-16:1, 3-16:1) + H2O → H+ + palmitoleate + diglyceride (1-18:1, 2-16:1) | lipid particle | - | TGL3 | -
TAG lipase (1-18:1, 2-16:1, 3-16:1), lipid particle | triglyceride (1-18:1, 2-16:1, 3-16:1) + H2O → H+ + palmitoleate + diglyceride (1-18:1, 2-16:1) | lipid particle | - | TGL5 | -
TAG lipase (1-18:1, 2-16:1, 3-16:0), lipid particle | triglyceride (1-18:1, 2-16:1, 3-16:0) + H2O → H+ + palmitate + diglyceride (1-18:1, 2-16:1) | lipid particle | - | TGL4 | -
TAG lipase (1-18:1, 2-16:1, 3-16:0), lipid particle | triglyceride (1-18:1, 2-16:1, 3-16:0) + H2O → H+ + palmitate + diglyceride (1-18:1, 2-16:1) | lipid particle | - | TGL3 | -
TAG lipase (1-18:1, 2-16:1, 3-16:0), lipid particle | triglyceride (1-18:1, 2-16:1, 3-16:0) + H2O → H+ + palmitate + diglyceride (1-18:1, 2-16:1) | lipid particle | - | TGL5 | -
TAG lipase (1-18:1, 2-16:1, 3-18:1), lipid particle | triglyceride (1-18:1, 2-16:1, 3-18:1) + H2O → H+ + oleate + diglyceride (1-18:1, 2-16:1) | lipid particle | - | TGL4 | -
TAG lipase (1-18:1, 2-16:1, 3-18:1), lipid particle | triglyceride (1-18:1, 2-16:1, 3-18:1) + H2O → H+ + oleate + diglyceride (1-18:1, 2-16:1) | lipid particle | - | TGL3 | -
TAG lipase (1-18:1, 2-16:1, 3-18:1), lipid particle | triglyceride (1-18:1, 2-16:1, 3-18:1) + H2O → H+ + oleate + diglyceride (1-18:1, 2-16:1) | lipid particle | - | TGL5 | -
diacylglycerol acyltransferase (1-18:1, 2-18:1, 3-18:1), lipid particle | oleoyl-CoA + diglyceride (1-18:1, 2-18:1) → coenzyme A + triglyceride (1-18:1, 2-18:1, 3-18:1) | lipid particle | - | DGA1 | -
TAG lipase (1-18:1, 2-18:1, 3-18:1), lipid particle | triglyceride (1-18:1, 2-18:1, 3-18:1) + H2O → H+ + oleate + diglyceride (1-18:1, 2-18:1) | lipid particle | - | LDH1 | -
diacylglycerol acyltransferase (1-18:1, 2-18:1, 3-16:0), lipid particle | palmitoyl-CoA + diglyceride (1-18:1, 2-18:1) → coenzyme A + triglyceride (1-18:1, 2-18:1, 3-16:0) | lipid particle | - | DGA1 | -
TAG lipase (1-18:1, 2-18:1, 3-16:0), lipid particle | triglyceride (1-18:1, 2-18:1, 3-16:0) + H2O → H+ + palmitate + diglyceride (1-18:1, 2-18:1) | lipid particle | - | LDH1 | -
diacylglycerol acyltransferase (1-18:1, 2-18:1, 3-16:1), lipid particle | palmitoleoyl-CoA(4-) + diglyceride (1-18:1, 2-18:1) → coenzyme A + triglyceride (1-18:1, 2-18:1, 3-16:1) | lipid particle | - | DGA1 | -
TAG lipase (1-18:1, 2-18:1, 3-16:1), lipid particle | triglyceride (1-18:1, 2-18:1, 3-16:1) + H2O → H+ + palmitoleate + diglyceride (1-18:1, 2-18:1) | lipid particle | - | LDH1 | -
diacylglycerol acyltransferase (1-18:1, 2-18:1, 3-18:0), lipid particle | stearoyl-CoA + diglyceride (1-18:1, 2-18:1) → coenzyme A + triglyceride (1-18:1, 2-18:1, 3-18:0) | lipid particle | - | DGA1 | -
TAG lipase (1-18:1, 2-18:1, 3-18:0), lipid particle | triglyceride (1-18:1, 2-18:1, 3-18:0) + H2O → H+ + stearate + diglyceride (1-18:1, 2-18:1) | lipid particle | - | LDH1 | -
DAG lipase (1-18:1, 2-18:1), lipid particle | diglyceride (1-18:1, 2-18:1) + H2O → H+ + oleate + 1-monoglyceride (18:1) | lipid particle | - | TGL3 | -
TAG lipase (1-18:1, 2-18:1, 3-18:0), lipid particle | triglyceride (1-18:1, 2-18:1, 3-18:0) + H2O → H+ + stearate + diglyceride (1-18:1, 2-18:1) | lipid particle | - | TGL4 | -
TAG lipase (1-18:1, 2-18:1, 3-18:0), lipid particle | triglyceride (1-18:1, 2-18:1, 3-18:0) + H2O → H+ + stearate + diglyceride (1-18:1, 2-18:1) | lipid particle | - | TGL3 | -
TAG lipase (1-18:1, 2-18:1, 3-18:0), lipid particle | triglyceride (1-18:1, 2-18:1, 3-18:0) + H2O → H+ + stearate + diglyceride (1-18:1, 2-18:1) | lipid particle | - | TGL5 | -
TAG lipase (1-18:1, 2-18:1, 3-16:1), lipid particle | triglyceride (1-18:1, 2-18:1, 3-16:1) + H2O → H+ + palmitoleate + diglyceride (1-18:1, 2-18:1) | lipid particle | - | TGL4 | -
TAG lipase (1-18:1, 2-18:1, 3-16:1), lipid particle | triglyceride (1-18:1, 2-18:1, 3-16:1) + H2O → H+ + palmitoleate + diglyceride (1-18:1, 2-18:1) | lipid particle | - | TGL3 | -
TAG lipase (1-18:1, 2-18:1, 3-16:1), lipid particle | triglyceride (1-18:1, 2-18:1, 3-16:1) + H2O → H+ + palmitoleate + diglyceride (1-18:1, 2-18:1) | lipid particle | - | TGL5 | -
TAG lipase (1-18:1, 2-18:1, 3-16:0), lipid particle | triglyceride (1-18:1, 2-18:1, 3-16:0) + H2O → H+ + palmitate + diglyceride (1-18:1, 2-18:1) | lipid particle | - | TGL4 | -
TAG lipase (1-18:1, 2-18:1, 3-16:0), lipid particle | triglyceride (1-18:1, 2-18:1, 3-16:0) + H2O → H+ + palmitate + diglyceride (1-18:1, 2-18:1) | lipid particle | - | TGL3 | -
TAG lipase (1-18:1, 2-18:1, 3-16:0), lipid particle | triglyceride (1-18:1, 2-18:1, 3-16:0) + H2O → H+ + palmitate + diglyceride (1-18:1, 2-18:1) | lipid particle | - | TGL5 | -
TAG lipase (1-18:1, 2-18:1, 3-18:1), lipid particle | triglyceride (1-18:1, 2-18:1, 3-18:1) + H2O → H+ + oleate + diglyceride (1-18:1, 2-18:1) | lipid particle | - | TGL4 | -
TAG lipase (1-18:1, 2-18:1, 3-18:1), lipid particle | triglyceride (1-18:1, 2-18:1, 3-18:1) + H2O → H+ + oleate + diglyceride (1-18:1, 2-18:1) | lipid particle | - | TGL3 | -
TAG lipase (1-18:1, 2-18:1, 3-18:1), lipid particle | triglyceride (1-18:1, 2-18:1, 3-18:1) + H2O → H+ + oleate + diglyceride (1-18:1, 2-18:1) | lipid particle | - | TGL5 | -
lysoPE (1-16:0) oleoyl-CoA acyltransferase, lipid particle | oleoyl-CoA + 1-acylglycerophosphoethanolamine (16:0) → coenzyme A + phosphatidylethanolamine (1-16:0, 2-18:1) | lipid particle | - | TGL3 | -
PE phospholipase A2 (1-16:0, 2-18:1), lipid particle | H2O + phosphatidylethanolamine (1-16:0, 2-18:1) → H+ + oleate + 1-acylglycerophosphoethanolamine (16:0) | lipid particle | - | TGL4 | -
lysoPE (1-16:1) oleoyl-CoA acyltransferase, lipid particle | oleoyl-CoA + 1-acylglycerophosphoethanolamine (16:1) → coenzyme A + phosphatidylethanolamine (1-16:1, 2-18:1) | lipid particle | - | TGL3 | -
PE phospholipase A2 (1-16:1, 2-18:1), lipid particle | H2O + phosphatidylethanolamine (1-16:1, 2-18:1) → H+ + oleate + 1-acylglycerophosphoethanolamine (16:1) | lipid particle | - | TGL4 | -
lysoPE (1-18:0) oleoyl-CoA acyltransferase, lipid particle | oleoyl-CoA + 1-acylglycerophosphoethanolamine (18:0) → coenzyme A + phosphatidylethanolamine (1-18:0, 2-18:1) | lipid particle | - | TGL3 | -
PE phospholipase A2 (1-18:0, 2-18:1), lipid particle | H2O + phosphatidylethanolamine (1-18:0, 2-18:1) → H+ + oleate + 1-acylglycerophosphoethanolamine (18:0) | lipid particle | - | TGL4 | -
lysoPE (1-18:1) oleoyl-CoA acyltransferase, lipid particle | oleoyl-CoA + 1-acylglycerophosphoethanolamine (18:1) → coenzyme A + phosphatidylethanolamine (1-18:1, 2-18:1) | lipid particle | - | TGL3 | -
PE phospholipase A2 (1-18:1, 2-18:1), lipid particle | H2O + phosphatidylethanolamine (1-18:1, 2-18:1) → H+ + oleate + 1-acylglycerophosphoethanolamine (18:1) | lipid particle | - | TGL4 | -
DAG lipase (1-16:0, 2-16:1), lipid particle | diglyceride (1-16:0, 2-16:1) + H2O → H+ + palmitoleate + 1-monoglyceride (16:0) | lipid particle | - | TGL3 | -
TAG lipase (1-16:0, 2-16:1, 3-18:1), lipid particle | triglyceride (1-16:0, 2-16:1, 3-18:1) + H2O → H+ + oleate + diglyceride (1-16:0, 2-16:1) | lipid particle | - | TGL4 | -
TAG lipase (1-16:0, 2-16:1, 3-18:1), lipid particle | triglyceride (1-16:0, 2-16:1, 3-18:1) + H2O → H+ + oleate + diglyceride (1-16:0, 2-16:1) | lipid particle | - | TGL3 | -
TAG lipase (1-16:0, 2-16:1, 3-18:1), lipid particle | triglyceride (1-16:0, 2-16:1, 3-18:1) + H2O → H+ + oleate + diglyceride (1-16:0, 2-16:1) | lipid particle | - | TGL5 | -
TAG lipase (1-16:0, 2-16:1, 3-18:0), lipid particle | triglyceride (1-16:0, 2-16:1, 3-18:0) + H2O → H+ + stearate + diglyceride (1-16:0, 2-16:1) | lipid particle | - | TGL4 | -
TAG lipase (1-16:0, 2-16:1, 3-18:0), lipid particle | triglyceride (1-16:0, 2-16:1, 3-18:0) + H2O → H+ + stearate + diglyceride (1-16:0, 2-16:1) | lipid particle | - | TGL3 | -
TAG lipase (1-16:0, 2-16:1, 3-18:0), lipid particle | triglyceride (1-16:0, 2-16:1, 3-18:0) + H2O → H+ + stearate + diglyceride (1-16:0, 2-16:1) | lipid particle | - | TGL5 | -